Folate biosynthesis - Staphylococcus aureus subsp. aureus COL (MRSA)
KEGG pathway sac00790
Organism: Staphylococcus aureus subsp. aureus COL (MRSA) (Prokaryotes > Bacteria > Bacilli > Staphylococcus)
Projected from a reference pathway through KEGG orthologs, so not all of it need apply to this organism.
Class: Metabolism > Metabolism of cofactors and vitamins

[Tetrahydrofolate biosynthesis, GTP => THF (module M00126, complete in this genome)]
(1) GTP => Formamidopyrimidine nucleoside triphosphate. GTP + H2O <=> Formamidopyrimidine nucleoside triphosphate (R00428, EC 3.5.4.16). Catalysed by GTP cyclohydrolase IB: SACOL0613.
(2) Formamidopyrimidine nucleoside triphosphate => 2,5-Diaminopyrimidine nucleoside triphosphate. Formamidopyrimidine nucleoside triphosphate + H2O <=> 2,5-Diaminopyrimidine nucleoside triphosphate + Formate (R05046, EC 3.5.4.16). Catalysed by GTP cyclohydrolase IB: SACOL0613.
(3) 2,5-Diaminopyrimidine nucleoside triphosphate <=> 2,5-Diamino-6-(5'-triphosphoryl-3',4'-trihydroxy-2'-oxopentyl)-amino-4-oxopyrimidine (R05048, EC 3.5.4.16). Catalysed by GTP cyclohydrolase IB: SACOL0613.
(4) 2,5-Diamino-6-(5'-triphosphoryl-3',4'-trihydroxy-2'-oxopentyl)-amino-4-oxopyrimidine => 7,8-Dihydroneopterin 3'-triphosphate. 7,8-Dihydroneopterin 3'-triphosphate + H2O <=> 2,5-Diamino-6-(5'-triphosphoryl-3',4'-trihydroxy-2'-oxopentyl)-amino-4-oxopyrimidine (R04639, EC 3.5.4.16). Catalysed by GTP cyclohydrolase IB: SACOL0613.
(5) 7,8-Dihydroneopterin 3'-triphosphate => Dihydroneopterin phosphate. Reaction R04638. No gene is listed for this step.
(6) Dihydroneopterin phosphate => 7,8-Dihydroneopterin. Reaction R04621. No gene is listed for this step.
- Alternative to steps 5-6: 7,8-Dihydroneopterin 3'-triphosphate => 7,8-Dihydroneopterin. 7,8-Dihydroneopterin 3'-triphosphate + 3 H2O <=> 7,8-Dihydroneopterin + 3 Orthophosphate (R04620, EC 3.1.3.1). Catalysed by alkaline phosphatase: SACOL2648.
(7) 7,8-Dihydroneopterin => 6-(Hydroxymethyl)-7,8-dihydropterin. 7,8-Dihydroneopterin <=> Glycolaldehyde + 6-(Hydroxymethyl)-7,8-dihydropterin (R03504, EC 4.1.2.25). Catalysed by 7,8-dihydroneopterin aldolase/epimerase/oxygenase: folB (SACOL0559).
(8) 6-(Hydroxymethyl)-7,8-dihydropterin => 6-Hydroxymethyl-7,8-dihydropterin diphosphate. ATP + 6-(Hydroxymethyl)-7,8-dihydropterin <=> AMP + 6-Hydroxymethyl-7,8-dihydropterin diphosphate (R03503, EC 2.7.6.3). Catalysed by 2-amino-4-hydroxy-6-hydroxymethyldihydropteridine diphosphokinase: folK (SACOL0560).
(9) From the product of step 7: 6-(Hydroxymethyl)-7,8-dihydropterin => Dihydropteroate. 6-(Hydroxymethyl)-7,8-dihydropterin + 4-Aminobenzoate <=> Dihydropteroate + H2O (R03066, EC 2.5.1.15). Catalysed by dihydropteroate synthase: folP (SACOL0558).
(10) From the product of step 8: 6-Hydroxymethyl-7,8-dihydropterin diphosphate => Dihydropteroate. 6-Hydroxymethyl-7,8-dihydropterin diphosphate + 4-Aminobenzoate <=> Diphosphate + Dihydropteroate (R03067, EC 2.5.1.15). Catalysed by dihydropteroate synthase: folP.
(11) Dihydropteroate => Dihydrofolate. ATP + Dihydropteroate + L-Glutamate <=> ADP + Orthophosphate + Dihydrofolate (R02237, EC 6.3.2.12, 6.3.2.17). Catalysed by dihydrofolate synthase / folylpolyglutamate synthase: folC (SACOL1709).
(12) Dihydrofolate <=> Tetrahydrofolate. Tetrahydrofolate + NAD+ <=> Dihydrofolate + NADH + H+ (R00936, EC 1.5.1.3). Catalysed by dihydrofolate reductase: folA (SACOL1461). Alternatively: Tetrahydrofolate + NADP+ <=> Dihydrofolate + NADPH + H+ (R00939, EC 1.5.1.3). Catalysed by dihydrofolate reductase: folA.

[PreQ1 biosynthesis, GTP => 7-Aminomethyl-7-deazaguanine (module M00988, complete in this genome)]
(1) GTP => Formamidopyrimidine nucleoside triphosphate. Reaction R00428 (SACOL0613), as in step 1 of module M00126.
(2) Formamidopyrimidine nucleoside triphosphate => 2,5-Diaminopyrimidine nucleoside triphosphate. Reaction R05046 (SACOL0613), as in step 2 of module M00126.
(3) 2,5-Diaminopyrimidine nucleoside triphosphate => 2,5-Diamino-6-(5'-triphosphoryl-3',4'-trihydroxy-2'-oxopentyl)-amino-4-oxopyrimidine. Reaction R05048 (SACOL0613), as in step 3 of module M00126.
(4) 2,5-Diamino-6-(5'-triphosphoryl-3',4'-trihydroxy-2'-oxopentyl)-amino-4-oxopyrimidine => 7,8-Dihydroneopterin 3'-triphosphate. Reaction R04639 (SACOL0613), as in step 4 of module M00126.
(5) 7,8-Dihydroneopterin 3'-triphosphate => 6-Carboxy-5,6,7,8-tetrahydropterin. 7,8-Dihydroneopterin 3'-triphosphate + H2O <=> 6-Carboxy-5,6,7,8-tetrahydropterin + Acetaldehyde + Triphosphate (R09959, EC 4.1.2.50). Catalysed by 6-pyruvoyltetrahydropterin/6-carboxytetrahydropterin synthase: SACOL0771.
(6) 6-Carboxy-5,6,7,8-tetrahydropterin => 7-Carboxy-7-carbaguanine. 6-Carboxy-5,6,7,8-tetrahydropterin <=> 7-Carboxy-7-carbaguanine + Ammonia (R10002, EC 4.3.99.3). Catalysed by 7-carboxy-7-deazaguanine synthase: SACOL0770.
(7) 7-Carboxy-7-carbaguanine => 7-Cyano-7-carbaguanine. 2 ATP + Ammonia + 7-Carboxy-7-carbaguanine <=> 2 AMP + 2 Diphosphate + 7-Cyano-7-carbaguanine (R09978, EC 6.3.4.20). Catalysed by 7-cyano-7-deazaguanine synthase: SACOL0772.
(8) 7-Cyano-7-carbaguanine => 7-Aminomethyl-7-carbaguanine. 7-Aminomethyl-7-carbaguanine + 2 NADP+ <=> 7-Cyano-7-carbaguanine + 2 NADPH + 2 H+ (R07605, EC 1.7.1.13). Catalysed by 7-cyano-7-deazaguanine reductase: SACOL0789.

[Molybdenum cofactor biosynthesis, GTP => molybdenum cofactor (module M00880, complete in this genome)]
(1) GTP => (8S)-3',8-Cyclo-7,8-dihydroguanosine 5'-triphosphate. GTP + S-Adenosyl-L-methionine + Reduced acceptor <=> (8S)-3',8-Cyclo-7,8-dihydroguanosine 5'-triphosphate + 5'-Deoxyadenosine + L-Methionine + Acceptor (R09394, EC 4.1.99.22). Catalysed by GTP 3',8-cyclase: moaA (SACOL2261).
(2) (8S)-3',8-Cyclo-7,8-dihydroguanosine 5'-triphosphate => Precursor Z. (8S)-3',8-Cyclo-7,8-dihydroguanosine 5'-triphosphate + H2O <=> Precursor Z + Diphosphate (R11372, EC 4.6.1.17). Catalysed by cyclic pyranopterin monophosphate synthase: moaC (SACOL2267).
(3) Precursor Z => Molybdopterin. Precursor Z + 2 Thiocarboxy-[sulfur-carrier protein] <=> Molybdopterin + 2 Sulfur-carrier protein (R09395, EC 2.8.1.12). Catalysed by molybdopterin synthase catalytic subunit: moaE (SACOL2264).
(4) Molybdopterin => Adenylated molybdopterin. ATP + Molybdopterin <=> Diphosphate + Adenylated molybdopterin (R09726, EC 2.7.7.75). Catalysed by molybdopterin adenylyltransferase: moaB (SACOL2268).
(5) Adenylated molybdopterin => Molybdoenzyme molybdenum cofactor. Adenylated molybdopterin + Molybdate <=> Molybdoenzyme molybdenum cofactor + AMP + H2O (R09735, EC 2.10.1.1). Catalysed by molybdopterin molybdotransferase: SACOL2266.

[Further reactions]
- GTP => 2,5-Diamino-6-(5-phospho-D-ribosylamino)pyrimidin-4(3H)-one. GTP + 4 H2O <=> Formate + 2,5-Diamino-6-(5-phospho-D-ribosylamino)pyrimidin-4(3H)-one + 2 Orthophosphate (R00425, EC 3.5.4.25). Catalysed by 3,4-dihydroxy 2-butanone 4-phosphate synthase / GTP cyclohydrolase II: ribBA (SACOL1818).
- 7,8-Dihydroneopterin 3'-triphosphate => 6-Pyruvoyltetrahydropterin. 7,8-Dihydroneopterin 3'-triphosphate <=> 6-Pyruvoyltetrahydropterin + Triphosphate (R04286, EC 4.2.3.12). Catalysed by 6-pyruvoyltetrahydropterin/6-carboxytetrahydropterin synthase: SACOL0771.
- 7,8-Dihydroneopterin => 7,8-Dihydroxanthopterin. 7,8-Dihydroneopterin + Oxygen <=> 7,8-Dihydroxanthopterin + Formate + Glycolaldehyde (R11037, EC 1.13.11.81). Catalysed by 7,8-dihydroneopterin aldolase/epimerase/oxygenase: folB.
- 7,8-Dihydroneopterin <=> 7,8-Dihydromonapterin (R11073, EC 5.1.99.8). Catalysed by 7,8-dihydroneopterin aldolase/epimerase/oxygenase: folB.
- Dihydrofolate <=> Folate. Dihydrofolate + NAD+ <=> Folate + NADH + H+ (R02235, EC 1.5.1.3). Catalysed by dihydrofolate reductase: folA.
- Folate => Tetrahydrofolate. Tetrahydrofolate + 2 NAD+ <=> Folate + 2 NADH + 2 H+ (R00937, EC 1.5.1.3). Catalysed by dihydrofolate reductase: folA.
- Tetrahydrofolate <=> THF-L-glutamate. ATP + Tetrahydrofolate + L-Glutamate <=> ADP + Orthophosphate + THF-L-glutamate (R00942, EC 6.3.2.17). Catalysed by dihydrofolate synthase / folylpolyglutamate synthase: folC.
- Folate => Tetrahydrofolate. Tetrahydrofolate + 2 NADP+ <=> Folate + 2 NADPH + 2 H+ (R00940, EC 1.5.1.3). Catalysed by dihydrofolate reductase: folA.
- Dihydrofolate <=> Folate. Dihydrofolate + NADP+ <=> Folate + NADPH + H+ (R02236, EC 1.5.1.3). Catalysed by dihydrofolate reductase: folA.
- 7,8-Dihydrobiopterin => Tetrahydrobiopterin. Tetrahydrobiopterin + NADP+ <=> 7,8-Dihydrobiopterin + NADPH + H+ (R11765, EC 1.5.1.3). Catalysed by dihydrofolate reductase: folA.
- Molybdoenzyme molybdenum cofactor => Guanylyl molybdenum cofactor. Molybdoenzyme molybdenum cofactor + GTP <=> Guanylyl molybdenum cofactor + Diphosphate (R11581, EC 2.7.7.77). Catalysed by molybdenum cofactor guanylyltransferase: mobA (SACOL2262).
- Chorismate => 4-Amino-4-deoxychorismate. Chorismate + L-Glutamine <=> 4-Amino-4-deoxychorismate + L-Glutamate (R01716, EC 2.6.1.85). Catalysed by para-aminobenzoate synthetase component II: pabA (SACOL0773).
- THF-polyglutamate <=> THF-polyglutamate. ATP + THF-polyglutamate(n) + L-Glutamate <=> ADP + Orthophosphate + THF-polyglutamate(n+1) (R04241, EC 6.3.2.17). Catalysed by dihydrofolate synthase / folylpolyglutamate synthase: folC.

[Compounds on the reference map, across all species]
GTP; Tetrahydrofolate; 5-Phospho-alpha-D-ribose 1-diphosphate; 4-Hydroxybenzoate; Chorismate; Glycolaldehyde; Dihydrobiopterin; Tetrahydrobiopterin; Dihydrofolate; Folate; 4-Aminobenzoate; Sepiapterin; Dihydropteroate; 5,6,7,8-Tetrahydromethanopterin; 6-(Hydroxymethyl)-7,8-dihydropterin; 2,5-Diamino-6-(5-phospho-D-ribosylamino)pyrimidin-4(3H)-one; Pyrimidodiazepine; 7,8-Dihydrobiopterin; THF-polyglutamate; 6-Pyruvoyltetrahydropterin; 6-Lactoyl-5,6,7,8-tetrahydropterin; 6-Hydroxymethyl-7,8-dihydropterin diphosphate; 7,8-Dihydroneopterin; 7,8-Dihydroneopterin 3'-triphosphate; Formamidopyrimidine nucleoside triphosphate; 2,5-Diaminopyrimidine nucleoside triphosphate; Molybdopterin; Dihydroneopterin phosphate; Neopterin; 7,8-Dihydromethanopterin; 2,5-Diamino-6-(5'-triphosphoryl-3',4'-trihydroxy-2'-oxopentyl)-amino-4-oxopyrimidine; Biopterin; THF-L-glutamate; 4-Amino-4-deoxychorismate; 4a-Hydroxytetrahydrobiopterin; 7-Cyano-7-carbaguanine; 7-Aminomethyl-7-carbaguanine; Molybdoenzyme molybdenum cofactor; Precursor Z; Tetrahydrosarcinapterin; Adenylated molybdopterin; Guanylyl molybdenum cofactor; 6-Carboxy-5,6,7,8-tetrahydropterin; 7-Carboxy-7-carbaguanine; L-threo-Tetrahydrobiopterin; 4-(beta-D-Ribofuranosyl)aniline 5'-phosphate; N-[(7,8-Dihydropterin-6-yl)methyl]-4-(beta-D-ribofuranosyl)aniline 5'-phosphate; 7,8-Dihydroneopterin 2'-phosphate; 7,8-Dihydroneopterin 2',3'-cyclic phosphate; 5,6,7,8-Tetrahydromonapterin; 7,8-Dihydromonapterin; 7,8-Dihydroxanthopterin; 7,8-Dihydromonapterin 3'-triphosphate; 4-(beta-D-Ribofuranosyl)phenol 5'-phosphate; (8S)-3',8-Cyclo-7,8-dihydroguanosine 5'-triphosphate; Cytidylyl molybdenum cofactor; Thio-molybdenum cofactor; 6-(1'-Hydroxy-2'-oxopropyl)-tetrahydropterin

[Modules complete in this genome]
- Tetrahydrofolate biosynthesis, GTP => THF (M00126)
- Molybdenum cofactor biosynthesis, GTP => molybdenum cofactor (M00880)
- PreQ1 biosynthesis, GTP => 7-Aminomethyl-7-deazaguanine (M00988)

[Related pathways]
- Purine metabolism; Benzoate degradation; Phenylalanine, tyrosine and tryptophan biosynthesis; One carbon pool by folate; Methane metabolism
